Citrate cycle (TCA cycle) - Devosia sp. SD17-2
KEGG pathway devs00020
Organism: Devosia sp. SD17-2 (Prokaryotes > Bacteria > Alphaproteobacteria > Devosia)
Genes are placed on KEGG's reference pathway by orthology. The organism may not use every step.
Only part of this genome's gene assignments is listed here.
Class: Metabolism > Carbohydrate metabolism

The citrate cycle (TCA cycle, Krebs cycle) is an important aerobic pathway for the final steps of the oxidation of carbohydrates and fatty acids. The cycle starts with acetyl-CoA, the activated form of acetate, derived from glycolysis and pyruvate oxidation for carbohydrates and from beta oxidation of fatty acids. The two-carbon acetyl group in acetyl-CoA is transferred to the four-carbon compound of oxaloacetate to form the six-carbon compound of citrate. In a series of reactions two carbons in citrate are oxidized to CO2 and the reaction pathway supplies NADH for use in the oxidative phosphorylation and other metabolic processes. The pathway also supplies important precursor metabolites including 2-oxoglutarate. At the end of the cycle the remaining four-carbon part is transformed back to oxaloacetate. According to the genome sequence data, many organisms seem to lack genes for the full cycle, but contain genes for specific segments.

Reactions:
- Succinyl-CoA <=> Succinate. ATP + Succinate + CoA <=> ADP + Orthophosphate + Succinyl-CoA (R00405, EC 6.2.1.5). Catalysed by succinyl-CoA synthetase alpha subunit: sucD (NYQ88_05710); succinyl-CoA synthetase beta subunit: sucC (NYQ88_05705).
- Fumarate <=> (S)-Malate. (S)-Malate <=> Fumarate + H2O (R01082, EC 4.2.1.2). Catalysed by fumarate hydratase, class II: fumC (NYQ88_02435).
- Pyruvate => Oxaloacetate. ATP + Pyruvate + HCO3- <=> ADP + Orthophosphate + Oxaloacetate (R00344, EC 6.4.1.1). Catalysed by pyruvate carboxylase: pyc (NYQ88_02300).
